Reactions with no subsystem in Erysipelothrix rhusiopathiae SY1027 (part 10 of 10)
Subsystem of communityA_1313290_3_modelXA_525362_3_model (LuisSoares/MMinte), a genome-scale metabolic model of Erysipelothrix rhusiopathiae SY1027. It holds 1760 reactions and 1042 genes.

1567. Acylamide aminohydrolase
   H2O + Benzamide -> NH3 + Benzoate  (cytosol_0)
   Genes: fig|525362.3.peg.162

1568. 10 methyl trans undec 2 enoyl ACP NAD oxidoreductase A specific
   NADH + H + 10 methyl trans undec 2 enoyl ACP -> NAD + 10 methyl undecanoyl ACP  (cytosol_0)
   Genes: fig|525362.3.peg.1320

1569. 6 methyl trans hept 2 enoyl ACP NAD oxidoreductase A specific
   NADH + H + 6 methyl trans hept 2 enoyl ACP -> NAD + 6 methyl heptanoyl ACP  (cytosol_0)
   Genes: fig|525362.3.peg.1320

1570. cellobiose glucohydrolase
   H2O + CELB -> 2 beta D Glucose  (cytosol_0)
   Genes: fig|525362.3.peg.678

1571. R04805
   NAD + 5beta Cholestane 3alpha 7alpha 26 triol <-> NADH + H + 3alpha 7alpha Dihydroxy 5beta cholestan 26 al  (cytosol_0)
   Genes: (fig|525362.3.peg.149) or (fig|525362.3.peg.235) or (fig|525362.3.peg.743) or (fig|525362.3.peg.1639)

1572. D xylose aldose ketose isomerase
   Xylose <-> D Lyxulose  (cytosol_0)
   Genes: fig|525362.3.peg.378

1573. Isomaltose 6 alpha D glucanohydrolase
   H2O + Brachiose -> 2 D Glucose  (cytosol_0)
   Genes: (fig|525362.3.peg.1651) or (fig|525362.3.peg.356) or (fig|525362.3.peg.1865)

1574. R06914
   H2O + NAD + 3 Methylsalicylaldehyde <-> NADH + 2 H + 3 Methylsalicylate  (cytosol_0)
   Genes: fig|525362.3.peg.1189

1575. RNA transcription
   -> RNA transcription  (cytosol_0)
   Genes: unknown gene and (fig|525362.3.peg.835) and (fig|525362.3.peg.783) and (fig|525362.3.peg.477) and (fig|525362.3.peg.1946) and unknown genes and (fig|525362.3.peg.476) and (fig|525362.3.peg.1907) and unknown gene and (fig|525362.3.peg.1518) and (fig|525362.3.peg.1906) and (fig|525362.3.peg.1030)

1576. Decanoyl acyl carrier protein malonyl CoA C acyltransferasedecarboxylating oxoacyl and enoyl reducing
   NADH + 2 H + 2E Decenoyl acp -> NAD + Decanoyl ACP  (cytosol_0)
   Genes: fig|525362.3.peg.1320

1577. 4 Guanidinobutanamide amidohydrolase
   H2O + 4 Guanidinobutanamide -> NH3 + 4 Guanidinobutanoate  (cytosol_0)
   Genes: fig|525362.3.peg.162

1578. 5 6 Dihydrouracil NAD oxidoreductase
   NAD + Hydrouracil <-> NADH + H + Uracil  (cytosol_0)
   Genes: fig|525362.3.peg.436

1579. Lysophospholipase L1 2 acylglycerophosphotidate n C14 1 periplasm
   H2O + 1 tetradec 7 enoyl sn glycerol 3 phosphate -> 2 H + Glycerol 3 phosphate + tetradecenoate  (cytosol_0)
   Genes: fig|525362.3.peg.1957

1580. N Methylhexanamide amidohydrolase
   H2O + N Methylhexanamide <-> Methanamine + Hexanoate  (cytosol_0)
   Genes: fig|525362.3.peg.1245

1581. alpha D Hexose 1 phosphate 1 6 phosphomutase
   alpha D Hexose 1 phosphate <-> alpha D Hexose 6 phosphate  (cytosol_0)
   Genes: fig|525362.3.peg.616

1582. R05649
   H2O + NAD + 1 Hydroxy 2 naphthaldehyde <-> NADH + 2 H + 1 Hydroxy 2 naphthoate  (cytosol_0)
   Genes: fig|525362.3.peg.1189

1583. R04175
   2 Oxo 6 aminocaproate -> H2O + H + delta1 Piperideine 2 carboxylate  (cytosol_0)
   Genes: unknown gene

1584. RXN0 6979c
   H2O + Ala Leu -> L Alanine + L Leucine  (cytosol_0)
   Genes: (fig|525362.3.peg.1769) or (fig|525362.3.peg.851)

1585. ATP L homoserine O phosphotransferase
   ATP + L Homoserine <-> ADP + H + O Phospho L homoserine  (cytosol_0)
   Genes: fig|525362.3.peg.567

1586. O phospho L homoserine phosphate lyase adding waterL threonine forming
   H2O + O Phospho L homoserine -> Phosphate + L Threonine  (cytosol_0)
   Genes: fig|525362.3.peg.569

1587. trans 3 Chloro 2 propene 1 ol NAD oxidoreductase
   NAD + trans 3 Chloro 2 propene 1 ol <-> NADH + H + 3 Chloroallyl aldehyde  (cytosol_0)
   Genes: (fig|525362.3.peg.149) or (fig|525362.3.peg.235) or (fig|525362.3.peg.743) or (fig|525362.3.peg.1639)

1588. R04336
   L 2 Amino 6 oxopimelate -> H2O + H + tetrahydrodipicolinate  (cytosol_0)
   Genes: unknown gene

1589. 1D myo Inositol 3 phosphate phosphohydrolase
   H2O + Inositol 3 phosphate -> Phosphate + L Inositol  (cytosol_0)
   Genes: fig|525362.3.peg.1449

1590. Secondary
   NAD + Secondary alcohol <-> NADH + H + Ketone  (cytosol_0)
   Genes: (fig|525362.3.peg.149) or (fig|525362.3.peg.235) or (fig|525362.3.peg.743) or (fig|525362.3.peg.1639)

1591. cis 3 chloro 2 propene 1 ol NAD oxidoreductase
   NAD + cis 3 Chloro 2 propene 1 ol <-> NADH + H + cis 3 Chloroallyl aldehyde  (cytosol_0)
   Genes: (fig|525362.3.peg.149) or (fig|525362.3.peg.235) or (fig|525362.3.peg.743) or (fig|525362.3.peg.1639)

1592. Butyryl acyl carrier protein malonyl CoA C acyltransferasedecarboxylating oxoacyl and enoyl reducing
   NADH + 2 H + But 2 enoyl acyl carrier protein -> NAD + Butyryl ACP  (cytosol_0)
   Genes: fig|525362.3.peg.1320

1593. Protein biosynthesis
   -> Protein biosynthesis  (cytosol_0)
   Genes: (fig|525362.3.peg.2016) and (fig|525362.3.peg.1936) and (fig|525362.3.peg.1937) and (fig|525362.3.peg.1932) and (fig|525362.3.peg.1922) and (fig|525362.3.peg.794) and (fig|525362.3.peg.2046) and (fig|525362.3.peg.1934) and (fig|525362.3.peg.1924) and (fig|525362.3.peg.1923) and (fig|525362.3.peg.1894) and (fig|525362.3.peg.929) and (fig|525362.3.peg.1158) and (fig|525362.3.peg.1847) and (fig|525362.3.peg.1548) and (fig|525362.3.peg.846) and (fig|525362.3.peg.1912) and (fig|525362.3.peg.1928) and (fig|525362.3.peg.798) and (fig|525362.3.peg.840) and (fig|525362.3.peg.824) and (fig|525362.3.peg.1945) and ((fig|525362.3.peg.1547) or (fig|525362.3.peg.1546)) and (fig|525362.3.peg.1571) and (fig|525362.3.peg.2065) and (fig|525362.3.peg.2010) and (fig|525362.3.peg.1939) and (fig|525362.3.peg.1504) and (fig|525362.3.peg.874) and (fig|525362.3.peg.1953) and (fig|525362.3.peg.1925) and (fig|525362.3.peg.784) and (fig|525362.3.peg.1954) and (fig|525362.3.peg.2057) and (fig|525362.3.peg.1512) and (fig|525362.3.peg.1156) and (fig|525362.3.peg.1155) and (fig|525362.3.peg.1145) and (fig|525362.3.peg.704) and (fig|525362.3.peg.1944) and (fig|525362.3.peg.1921) and unknown gene and (fig|525362.3.peg.831) and (fig|525362.3.peg.792) and (fig|525362.3.peg.1929) and (fig|525362.3.peg.1930) and (fig|525362.3.peg.1431) and (fig|525362.3.peg.1911) and (fig|525362.3.peg.1853) and (fig|525362.3.peg.1926) and (fig|525362.3.peg.1931) and (fig|525362.3.peg.1935) and (fig|525362.3.peg.1572) and (fig|525362.3.peg.1938) and (fig|525362.3.peg.873) and (fig|525362.3.peg.1325) and (fig|525362.3.peg.2045) and (fig|525362.3.peg.1397) and (fig|525362.3.peg.1570) and (fig|525362.3.peg.2056) and (fig|525362.3.peg.1933) and (fig|525362.3.peg.1465) and (fig|525362.3.peg.1920) and (fig|525362.3.peg.1927) and (fig|525362.3.peg.1464) and (fig|525362.3.peg.832) and (fig|525362.3.peg.1392) and (fig|525362.3.peg.448) and (fig|525362.3.peg.2058) and (fig|525362.3.peg.1200) and (fig|525362.3.peg.1919) and (fig|525362.3.peg.845) and (fig|525362.3.peg.1943) and ((fig|525362.3.peg.2050) or (fig|525362.3.peg.1479)) and (fig|525362.3.peg.1523) and (fig|525362.3.peg.1947) and (fig|525362.3.peg.848)

1594. cis 2 Methyl 5 isopropylhexa 2 5 dienal dehydrogenase
   H2O + NAD + cis 2 Methyl 5 isopropylhexa 2 5 dienal <-> NADH + 2 H + cis 2 Methyl 5 isopropylhexa 2 5 dienoic acid  (cytosol_0)
   Genes: fig|525362.3.peg.1189

1595. 4 hydroxy 5 phenyltetrahydro 1 3 oxazin 2 one NAD oxidoreductase
   NAD + 4 Hydroxy 5 phenyltetrahydro 1 3 oxazin 2 one <-> NADH + H + 5 Phenyl 1 3 oxazinane 2 4 dione  (cytosol_0)
   Genes: (fig|525362.3.peg.149) or (fig|525362.3.peg.235) or (fig|525362.3.peg.743) or (fig|525362.3.peg.1639)

1596. Succinate semialdehyde NAD oxidoreductase
   H2O + NAD + 4 Oxobutanoate -> NADH + Succinate + 2 H  (cytosol_0)
   Genes: fig|525362.3.peg.188

1597. Acetoin racemase
   ACTN <-> S Acetoin  (cytosol_0)
   Genes: fig|525362.3.peg.1510

1598. ATP 6 deoxy L galactose 1 phosphotransferase
   ATP + L Fucose <-> ADP + H + L Fucose 1 phosphate  (cytosol_0)
   Genes: fig|525362.3.peg.520

1599. ATP streptomycin 6 phosphotransferase
   ATP + Streptomycin <-> ADP + Streptomycin 6 phosphate  (cytosol_0)
   Genes: (fig|525362.3.peg.491) or (fig|525362.3.peg.1220)

1600. alcophosphamide NAD oxidoreductase
   NADH + H + Aldophosphamide <-> NAD + Alcophosphamide  (cytosol_0)
   Genes: (fig|525362.3.peg.149) or (fig|525362.3.peg.235) or (fig|525362.3.peg.743) or (fig|525362.3.peg.1639)

1601. beta alanyl CoA ammonia lyase acryloyl CoA forming
   beta Alanyl CoA <-> NH3 + Acrylyl CoA  (cytosol_0)
   Genes: fig|525362.3.peg.1863

1602. isohexadecanoyl Diacylglycerol kinase
   ATP + 1 2 Diisohexadecanoyl sn glycerol <-> ADP + 1 2 diisohexadecanoyl sn glycerol 3 phosphate  (cytosol_0)
   Genes: fig|525362.3.peg.828

1603. Lysophospholipase L2 2 acylglycerophosphoglycerol n C14 1
   H2O + 2 Acyl sn glycero 3 phosphoglycerol tetradec 7 enoyl -> H + Glycerophosphoglycerol + tetradecenoate  (cytosol_0)
   Genes: fig|525362.3.peg.1957

1604. nitrite NADP oxidoreductase
   H2O + NADP + Nitrite <-> NADPH + H + Nitrate  (cytosol_0)
   Genes: fig|525362.3.peg.1256

1605. ATP R mevalonate 5 phosphotransferase
   ATP + Mevalonic acid <-> ADP + H + 5 phosphomevalonate  (cytosol_0)
   Genes: (fig|525362.3.peg.925) or (fig|525362.3.peg.621)

1606. ATP R 5 phosphomevalonate phosphotransferase
   ATP + H + 5 phosphomevalonate <-> ADP + 5 diphosphomevalonate  (cytosol_0)
   Genes: fig|525362.3.peg.923

1607. ATP R 5 diphosphomevalonate carboxy lyase adding ATP isopentenyl diphosphate forming
   ATP + 5 diphosphomevalonate -> ADP + Phosphate + CO2 + Isopentenyldiphosphate  (cytosol_0)
   Genes: fig|525362.3.peg.924

1608. Isopentenyl diphosphate delta3 delta2 isomerase
   Isopentenyldiphosphate <-> DMAPP  (cytosol_0)
   Genes: fig|525362.3.peg.922

1609. dimethylallyl diphosphate leachianone G 2 dimethylallyltransferase
   DMAPP + Leachianone G <-> PPi + H + Sophoraflavanone G  (cytosol_0)
   Genes: fig|525362.3.peg.1486

1610. GPPSYN RXN
   Isopentenyldiphosphate + DMAPP -> PPi + H + Geranyldiphosphate  (cytosol_0)
   Genes: unknown genes and (fig|525362.3.peg.858)

1611. Geranyl diphosphate isopentenyl diphosphate geranyltrans transferase
   Isopentenyldiphosphate + Geranyldiphosphate -> PPi + H + Farnesyldiphosphate  (cytosol_0)
   Genes: unknown genes and (fig|525362.3.peg.858)) or (fig|525362.3.peg.858)

1612. Farnesyl diphosphate Isopentenyl diphosphate farnesyl cistransferase
   Isopentenyldiphosphate + Farnesyldiphosphate -> PPi + H + trans trans cis Geranylgeranyl diphosphate  (cytosol_0)
   Genes: fig|525362.3.peg.879

1613. 2E 6E farnesyl diphosphate lyase 3E 6E alpha farnesene forming
   Farnesyldiphosphate <-> PPi + H + alpha Farnesene  (cytosol_0)
   Genes: fig|525362.3.peg.439

1614. 2E 6E farnesyl diphosphate isopentenyl diphosphate farnesyltranstransferase adding 3 isopentenyl units
   3 Isopentenyldiphosphate + Farnesyldiphosphate -> 3 PPi + 3 H + all trans Hexaprenyl diphosphate  (cytosol_0)
   Genes: unknown gene

1615. R05612
   Isopentenyldiphosphate + all trans Hexaprenyl diphosphate -> PPi + H + all trans Heptaprenyl diphosphate  (cytosol_0)
   Genes: unknown gene

1616. R05611
   Isopentenyldiphosphate + all trans Heptaprenyl diphosphate -> PPi + H + Farnesylfarnesylgeraniol  (cytosol_0)
   Genes: unknown gene

1617. dTDP 4 oxo 2 6 dideoxy D glucose 3 5 epimerase
   dTDP 4 oxo 2 6 dideoxy D glucose <-> dTDP 4 oxo 2 6 dideoxy L mannose  (cytosol_0)
   Genes: fig|525362.3.peg.540

1618. 2 naphthylmethanol NAD oxidoreductase
   NAD + 2 Naphthylmethanol <-> NADH + H + 2 Naphthaldehyde  (cytosol_0)
   Genes: (fig|525362.3.peg.149) or (fig|525362.3.peg.235) or (fig|525362.3.peg.743) or (fig|525362.3.peg.1639)

1619. R06928
   H2O + NAD + 2 Naphthaldehyde <-> NADH + 2 H + 2 Naphthoic acid  (cytosol_0)
   Genes: fig|525362.3.peg.1189

1620. R07765
   NADH + H + 2E Octadecenoyl acp <-> NAD + Stearoyl acyl carrier protein  (cytosol_0)
   Genes: fig|525362.3.peg.1320

1621. Arbutin 6 phosphate glucohydrolase
   H2O + Arbutin 6P -> Quinol + beta D Glucose 6 phosphate  (cytosol_0)
   Genes: ((fig|525362.3.peg.764) or (fig|525362.3.peg.672) or (fig|525362.3.peg.758) or (fig|525362.3.peg.369)) or ((fig|525362.3.peg.764) or (fig|525362.3.peg.672) or (fig|525362.3.peg.758) or (fig|525362.3.peg.369))

1622. primary
   NAD + 1 Alcohol <-> NADH + H + RCHO  (cytosol_0)
   Genes: (fig|525362.3.peg.149) or (fig|525362.3.peg.235) or (fig|525362.3.peg.743) or (fig|525362.3.peg.1639)

1623. Nicotinamide amidohydrolase
   H2O + Nicotinamide -> NH3 + Niacin  (cytosol_0)
   Genes: fig|525362.3.peg.1918

1624. Maltodextrin glucosidase dextrin
   5 H2O + Dextrin -> 6 D Glucose  (cytosol_0)
   Genes: (fig|525362.3.peg.1651) or (fig|525362.3.peg.356) or (fig|525362.3.peg.1865)

1625. UDPglucosamine 4 epimerase
   UDP glucosamine <-> UDP galactosamine  (cytosol_0)
   Genes: fig|525362.3.peg.215

1626. dTDP 4 oxo 2 6 dideoxy D glucose 5 epimerase
   dTDP 4 oxo 2 6 dideoxy alpha D glucose <-> dTDP 4 oxo 2 6 dideoxy L glucose  (cytosol_0)
   Genes: fig|525362.3.peg.540

1627. 1D myo Inositol 4 phosphate phosphohydrolase
   H2O + Inositol 4 phosphate -> Phosphate + L Inositol  (cytosol_0)
   Genes: fig|525362.3.peg.1449

1628. Octanoyl acyl carrier protein malonyl CoA C acyltransferasedecarboxylating oxoacyl and enoyl reducing
   NADH + H + 2E Octenoyl acp -> NAD + Octanoyl ACP  (cytosol_0)
   Genes: fig|525362.3.peg.1320

1629. ATP R glycerate 2 phosphotransferase
   ATP + Glycerate <-> ADP + H + 2 Phospho D glycerate  (cytosol_0)
   Genes: fig|525362.3.peg.474

1630. R04917
   H2O + NADP + 5 2 Formylethyl 4 6 dihydroxypicolinate <-> NADPH + 2 H + 5 2 Carboxyethyl 4 6 dihydroxypicolinate  (cytosol_0)
   Genes: fig|525362.3.peg.1189

1631. R04916
   H2O + NAD + 5 2 Formylethyl 4 6 dihydroxypicolinate <-> NADH + 2 H + 5 2 Carboxyethyl 4 6 dihydroxypicolinate  (cytosol_0)
   Genes: fig|525362.3.peg.1189

1632. ATP deoxyadenosine 5 phosphotransferase
   ATP + Deoxyadenosine <-> ADP + H + dAMP  (cytosol_0)
   Genes: ((fig|525362.3.peg.491) or (fig|525362.3.peg.1220)) and ((fig|525362.3.peg.491) or (fig|525362.3.peg.1220))

1633. 6 phospho beta glucosidase
   H2O + Salicin 6P -> D glucose 6 phosphate + Saligenin  (cytosol_0)
   Genes: (fig|525362.3.peg.764) or (fig|525362.3.peg.672) or (fig|525362.3.peg.758) or (fig|525362.3.peg.369)

1634. R08087
   H2O + NAD + R Citronellal <-> NADH + 2 H + Citronellate  (cytosol_0)
   Genes: fig|525362.3.peg.1189

1635. R08096
   H2O + NAD + S Citronellal <-> NADH + 2 H + Citronellate  (cytosol_0)
   Genes: fig|525362.3.peg.1189

1636. 3 Mercaptolactate NAD oxidoreductase
   NAD + 3 Mercaptolactate <-> NADH + H + Mercaptopyruvate  (cytosol_0)
   Genes: (fig|525362.3.peg.2002) or (fig|525362.3.peg.1976)

1637. R06063
   H2O + 5 Hydroxyisourate -> CO2 + H + R Allantoin  (cytosol_0)
   Genes: unknown gene

1638. ATP thiamine diphosphotransferase
   ATP + Thiamin <-> AMP + TPP + H  (cytosol_0)
   Genes: fig|525362.3.peg.1511

1639. ATP thiamin phosphate phosphotransferase
   ATP + H + Thiamine phosphate <-> ADP + TPP  (cytosol_0)
   Genes: fig|525362.3.peg.923

1640. ATP viomycin O phosphotransferase
   ATP + Viomycin <-> ADP + H + O Phosphoviomycin  (cytosol_0)
   Genes: fig|525362.3.peg.828

1641. Cyclohexylamine oxygen oxidoreductase deaminating
   H2O + O2 + Cyclohexanamine <-> NH3 + H2O2 + Cyclohexanone  (cytosol_0)
   Genes: fig|525362.3.peg.1600

1642. anteisopentadecanoyl Diacylglycerol kinase
   ATP + 1 2 Dianteisopentadecanoyl sn glycerol <-> ADP + 1 2 dianteisopentadecanoyl sn glycerol 3 phosphate  (cytosol_0)
   Genes: fig|525362.3.peg.828

1643. ATP pantothenate 4 phosphotransferase
   ATP + PAN <-> ADP + H + 4 phosphopantothenate  (cytosol_0)
   Genes: (fig|525362.3.peg.292) or (fig|525362.3.peg.292)

1644. ATP GTP 3 diphosphotransferase
   ATP + GTP <-> AMP + 2 H + Guanosine 5 triphosphate 3 diphosphate  (cytosol_0)
   Genes: (fig|525362.3.peg.810) or (fig|525362.3.peg.1264)

1645. ATP cytidine 5 phosphotransferase
   ATP + Cytidine <-> ADP + CMP + H  (cytosol_0)
   Genes: fig|525362.3.peg.1550

1646. DLACTDEHYDROGFAD RXNcmetaexpCPD 9956
   D Lactate + Ubiquinone 8 -> Pyruvate + Ubiquinol 8  (cytosol_0)
   Genes: fig|525362.3.peg.838

1647. L ribulose 5 phosphate 3 epimerase
   L ribulose 5 phosphate <-> L Xylulose 5 phosphate  (cytosol_0)
   Genes: fig|525362.3.peg.213

1648. O Phospho 4 hydroxy L threonine phospho lyase adding water
   H2O + 4 Phosphonooxy threonine -> Phosphate + 4 Hydroxy L threonine  (cytosol_0)
   Genes: fig|525362.3.peg.569

1649. UTP cytidine 5 phosphotransferase
   UTP + Cytidine <-> UDP + CMP + H  (cytosol_0)
   Genes: fig|525362.3.peg.1550

1650. Thiamin hydrolase
   H2O + Thiamin -> H + Toxopyrimidine + 4 Methyl 5 2 hydroxyethyl thiazole  (cytosol_0)
   Genes: fig|525362.3.peg.234

1651. Lysophospholipase L2 2 acylglycerophosphoethanolamine n C14 1
   H2O + 2 Acyl sn glycero 3 phosphoethanolamine tetradec 7 enoyl -> H + Glycerophosphoethanolamine + tetradecenoate  (cytosol_0)
   Genes: fig|525362.3.peg.1957

1652. R02750
   ADP + H + deoxyribose 5 phosphate <-> ATP + Thyminose  (cytosol_0)
   Genes: fig|525362.3.peg.262

1653. ATP protein L histidine Npi phosphotransferase
   ATP + Protein histidine <-> ADP + H + Protein N pros phosphohistidine  (cytosol_0)
   Genes: (fig|525362.3.peg.1113) or (fig|525362.3.peg.2060)

1654. violaxanthin neoxanthin isomerase epoxide opening
   Violaxanthin <-> Neoxanthin  (cytosol_0)
   Genes: (fig|525362.3.peg.1349) or (fig|525362.3.peg.210) or (fig|525362.3.peg.2038) or (fig|525362.3.peg.305) or (fig|525362.3.peg.219)

1655. Z phenylacetaldehyde oxime hydro lyase
   Z Phenylacetaldehyde oxime <-> H2O + Benzyl cyanide  (cytosol_0)
   Genes: fig|525362.3.peg.1994

1656. cellobiose glucohydrolase
   H2O + CELB -> 2 D Glucose  (cytosol_0)
   Genes: fig|525362.3.peg.678

1657. ATP pyridoxine 5 phosphotransferase
   ATP + Pyridoxol <-> ADP + H + Pyridoxine phosphate  (cytosol_0)
   Genes: (fig|525362.3.peg.474) or (fig|525362.3.peg.567)

1658. ATP pyridoxal 5 phosphotransferase
   ATP + PM <-> ADP + H + Pyridoxamine phosphate  (cytosol_0)
   Genes: (fig|525362.3.peg.474) or (fig|525362.3.peg.567)

1659. Deoxycytidine aminohydrolase
   H2O + H + Deoxycytidine -> NH3 + Deoxyuridine  (cytosol_0)
   Genes: fig|525362.3.peg.855

1660. salicylaldehyde NAD oxidoreductase
   H2O + NAD + Salicylaldehyde <-> NADH + 2 H + SALC  (cytosol_0)
   Genes: fig|525362.3.peg.1189

1661. 2 Phosphoglycolate phosphohydrolase
   H2O + 2 Phosphoglycolate -> Phosphate + Glycolate  (cytosol_0)
   Genes: fig|525362.3.peg.268

1662. chitobiose N acetylglucosaminohydrolase
   H2O + Chitobiose -> 2 N Acetyl D glucosamine  (cytosol_0)
   Genes: fig|525362.3.peg.602

1663. trichloroethanol NAD oxidoreductase
   NADH + H + Chloral hydrate <-> H2O + NAD + Trichloroethanol  (cytosol_0)
   Genes: (fig|525362.3.peg.149) or (fig|525362.3.peg.235) or (fig|525362.3.peg.743) or (fig|525362.3.peg.1639)

1664. Acyl CoA retinol O acyltransferase
   Retinol + Acyl CoA <-> CoA + H + Retinyl ester  (cytosol_0)
   Genes: fig|525362.3.peg.1747

1665. 4 methyl trans pent 2 enoyl ACP NAD oxidoreductase A specific
   NADH + H + 4 methyl trans pent 2 enoyl ACP -> NAD + 4 methyl pentanoyl ACP  (cytosol_0)
   Genes: fig|525362.3.peg.1320

1666. R07678
   Phosphate + H + GDP L galactose <-> GDP + L Galactose 1 phosphate  (cytosol_0)
   Genes: fig|525362.3.peg.1002

1667. 12 methyl trans tridec 2 enoyl ACP NAD oxidoreductase A specific
   NADH + H + 12 methyl trans tridec 2 enoyl ACP -> NAD + 12 methyl tridecanoyl ACP  (cytosol_0)
   Genes: fig|525362.3.peg.1320

1668. Protein L serine epimerase
   Protein serine <-> Protein D serine  (cytosol_0)
   Genes: fig|525362.3.peg.957

1669. 4 Carboxymuconolactone carboxy lyase
   H + 4 Carboxymuconolactone -> CO2 + 3 oxoadipate enol lactone  (cytosol_0)
   Genes: fig|525362.3.peg.102

1670. ATP N ribosylnicotinamide 5 phosphotransferase
   ATP + N Ribosylnicotinamide <-> ADP + H + Nicotinamide ribonucleotide  (cytosol_0)
   Genes: fig|525362.3.peg.1024

1671. ATP nicotinamide nucleotide adenylyltransferase
   ATP + Nicotinamide ribonucleotide <-> NAD + PPi  (cytosol_0)
   Genes: fig|525362.3.peg.1151

1672. hydroxycinnamoyl CoA anthocyanidin 3 5 diglucoside 5 O glucoside 6 O hydroxycinnamoyltransferase
   4 Coumaroyl CoA + Delphin <-> CoA + Delphinidin 3 O beta D glucoside 5 O 6 coumaroyl beta D glucoside  (cytosol_0)
   Genes: fig|525362.3.peg.1867

1673. retinol NAD oxidoreductase
   NAD + Retinol <-> NADH + H + Retinal  (cytosol_0)
   Genes: (fig|525362.3.peg.149) or (fig|525362.3.peg.235) or (fig|525362.3.peg.743) or (fig|525362.3.peg.1639)

1674. CMP N acetylneuraminate alpha N acetylneuraminyl 2 3 beta D galactoside alpha 2 8 N acetylneuraminyltransferase
   CMP N acetylneuraminate + alpha N Acetylneuraminyl 2 3 beta D galactosyl R <-> CMP + H + alpha N Acetylneuraminyl 2 8 alpha N acetylneuraminyl 2 3 beta D galactosyl R  (cytosol_0)
   Genes: fig|525362.3.peg.858

1675. Lysophospholipase L1 2 acylglycerophosphoethanolamine n C18 0 periplasm
   H2O + H + L 2 Lysophosphatidylethanolamine -> Glycerophosphoethanolamine + ocdca  (cytosol_0)
   Genes: fig|525362.3.peg.1957

1676. 1 hydroxymethylnaphthalene NAD oxidoreductase
   NAD + 1 Naphthalenemethanol <-> NADH + H + 1 Naphthaldehyde  (cytosol_0)
   Genes: (fig|525362.3.peg.149) or (fig|525362.3.peg.235) or (fig|525362.3.peg.743) or (fig|525362.3.peg.1639)

1677. R06918
   H2O + NAD + 1 Naphthaldehyde <-> NADH + 2 H + 1 Naphthoic acid  (cytosol_0)
   Genes: fig|525362.3.peg.1189

1678. Hexadecanoyl acyl carrier protein malonyl CoA C acyltransferasedecarboxylating oxoacyl and enoyl reducing
   NADH + H + 2E Hexadecenoyl acp -> NAD + hexadecanoyl acp  (cytosol_0)
   Genes: fig|525362.3.peg.1320

1679. 4 aminobutanal NAD 1 oxidoreductase
   H2O + NAD + 4 Aminobutanal -> NADH + 2 H + GABA  (cytosol_0)
   Genes: fig|525362.3.peg.1189

1680. 2 phenyl 1 3 propanediol monocarbamate NAD oxidoreductase
   NAD + 2 Phenyl 1 3 propanediol monocarbamate <-> NADH + H + 3 Carbamoyl 2 phenylpropionaldehyde  (cytosol_0)
   Genes: (fig|525362.3.peg.149) or (fig|525362.3.peg.235) or (fig|525362.3.peg.743) or (fig|525362.3.peg.1639)

1681. Tetradecanoyl acyl carrier protein malonyl CoA C acyltransferasedecarboxylating oxoacyl and enoyl reducing
   NADH + 2 H + 2E Tetradecenoyl acp -> NAD + Myristoyl ACP  (cytosol_0)
   Genes: fig|525362.3.peg.1320

1682. S Methyl 3 phospho 1 thio D glycerate phosphohydrolase
   H2O + S Methyl 3 phospho 1 thio D glycerate <-> Phosphate + H + S Methyl 1 thio D glycerate  (cytosol_0)
   Genes: fig|525362.3.peg.268

1683. ATP NAD 2 phosphotransferase
   ATP + NAD <-> NADP + ADP + H  (cytosol_0)
   Genes: fig|525362.3.peg.1263

1684. Lysolecithin 2 3 acylmutase
   3 Lysolecithin <-> 2 Lysolecithin  (cytosol_0)
   Genes: (fig|525362.3.peg.420) or (fig|525362.3.peg.1721)

1685. R07417
   H2O + NAD + gamma glutamyl gamma butyraldehyde -> NADH + 2 H + gamma Glutamyl GABA  (cytosol_0)
   Genes: fig|525362.3.peg.1189

1686. trans 4 Hydroxy L proline NADP 5 oxidoreductase
   NADP + trans 4 Hydroxy L proline <-> NADPH + 2 H + 3 Hydroxy L 1 pyrroline 5 carboxylate  (cytosol_0)
   Genes: fig|525362.3.peg.30

1687. trans 4 Hydroxy L proline NAD 5 oxidoreductase
   NAD + trans 4 Hydroxy L proline <-> NADH + 2 H + 3 Hydroxy L 1 pyrroline 5 carboxylate  (cytosol_0)
   Genes: fig|525362.3.peg.30

1688. RXN 5183c
   NADPH + H + N2 Acetyl L aminoadipyl delta phosphate -> NADP + Phosphate + N2 Acetyl L aminoadipate semialdehyde  (cytosol_0)
   Genes: fig|525362.3.peg.1189

1689. R03634
   H2O + Stachyose -> Galactose + Melitose  (cytosol_0)
   Genes: (fig|525362.3.peg.300) or (fig|525362.3.peg.293)

1690. Raffinose galactohydrolase
   H2O + Melitose -> Sucrose + Galactose  (cytosol_0)
   Genes: (fig|525362.3.peg.300) or (fig|525362.3.peg.293)

1691. sucrose glucohydrolase
   H2O + Sucrose -> D Glucose + D Fructose  (cytosol_0)
   Genes: (fig|525362.3.peg.1651) or (fig|525362.3.peg.356) or (fig|525362.3.peg.1865)

1692. Raffinose fructohydrolase
   H2O + Melitose -> D Fructose + Melibiose  (cytosol_0)
   Genes: (fig|525362.3.peg.359) or (fig|525362.3.peg.1609)

1693. 2 formylbenzoate NAD oxidoreductase
   H2O + NAD + o Formylbenzoic acid <-> NADH + 2 H + Phthalate  (cytosol_0)
   Genes: fig|525362.3.peg.1189

1694. Cytidine aminohydrolase
   H2O + H + Cytidine -> NH3 + Uridine  (cytosol_0)
   Genes: fig|525362.3.peg.855

1695. dTDP 6 deoxy L mannose NADP 4 oxidoreductase
   NADP + dTDP rhamnose <-> NADPH + H + dTDP 4 oxo L rhamnose  (cytosol_0)
   Genes: (fig|525362.3.peg.553) or (fig|525362.3.peg.553)

1696. dTDP 4 dehydro 6 deoxy D glucose 3 5 epimerase
   dTDP 4 oxo 6 deoxy D glucose <-> dTDP 4 oxo L rhamnose  (cytosol_0)
   Genes: fig|525362.3.peg.554

1697. 5 6 Dihydrothymine NAD oxidoreductase
   NAD + Dihydrothymine <-> NADH + H + Thymine  (cytosol_0)
   Genes: fig|525362.3.peg.436

1698. R06935
   H2O + NAD + 4 Hydroxymethylsalicylaldehyde <-> NADH + 2 H + 4 Hydroxymethylsalicylate  (cytosol_0)
   Genes: fig|525362.3.peg.1189

1699. Lysophospholipase L2 2 acylglycerophosphotidate n C14 1
   H2O + 2 tetradec 7 enoyl sn glycerol 3 phosphate -> 2 H + Glycerol 3 phosphate + tetradecenoate  (cytosol_0)
   Genes: fig|525362.3.peg.1957

1700. biuret amidohydrolase
   H2O + Biuret <-> NH3 + Allophanate  (cytosol_0)
   Genes: (fig|525362.3.peg.155) or (fig|525362.3.peg.1447)

1701. L Arabitol NADP 1 oxidoreductase
   NADP + L Lyxitol <-> NADPH + H + L Arabinose  (cytosol_0)
   Genes: fig|525362.3.peg.1584

1702. L Arabinose aldose ketose isomerase
   L Arabinose <-> L Ribulose  (cytosol_0)
   Genes: fig|525362.3.peg.1351

1703. diacylglycerol kinase n C12 0
   ATP + 1 2 Diacyl sn glycerol didodecanoyl <-> ADP + 1 2 didodecanoyl sn glycerol 3 phosphate  (cytosol_0)
   Genes: fig|525362.3.peg.828

1704. hydroxycinnamoyl CoA anthocyanidin 3 5 diglucoside 5 O glucoside 6 O hydroxycinnamoyltransferase
   Caffeoyl CoA + Pelargonin <-> CoA + Pelargonidin 3 glucoside 5 caffeoylglucoside  (cytosol_0)
   Genes: fig|525362.3.peg.1867

1705. N2 succinyl L arginine iminohydrolase decarboxylating
   2 H2O + 2 H + N2 Succinyl L arginine -> CO2 + 2 NH3 + N2 Succinyl L ornithine  (cytosol_0)
   Genes: fig|525362.3.peg.196

1706. R05551
   H2O + Acrylamide -> NH3 + Acrylate  (cytosol_0)
   Genes: fig|525362.3.peg.162

1707. 5 deoxy 5 fluorocytidine aminohydrolase
   H2O + H + 5 Deoxy 5 fluorocytidine <-> NH3 + Doxifluridine  (cytosol_0)
   Genes: fig|525362.3.peg.855

1708. 5 hydroxyisourate amidohydrolase
   H2O + 5 Hydroxyisourate -> H + 5 Hydroxy 2 oxo 4 ureido 2 5 dihydro 1H imidazole 5 carboxylate  (cytosol_0)
   Genes: fig|525362.3.peg.944

1709. R06605
   5 Hydroxy 2 oxo 4 ureido 2 5 dihydro 1H imidazole 5 carboxylate -> CO2 + R Allantoin  (cytosol_0)
   Genes: unknown gene

1710. 6 phospho beta D glucosyl 1 4 D glucose 6 phosphoglucohydrolase
   H2O + cellobiose 6 phoshate -> D Glucose + D glucose 6 phosphate  (cytosol_0)
   Genes: ((fig|525362.3.peg.764) or (fig|525362.3.peg.672) or (fig|525362.3.peg.758) or (fig|525362.3.peg.369)) or ((fig|525362.3.peg.764) or (fig|525362.3.peg.672) or (fig|525362.3.peg.758) or (fig|525362.3.peg.369))

1711. 8 methyl trans non 2 enoyl ACP NAD oxidoreductase A specific
   NADH + H + 8 methyl trans non 2 enoyl ACP -> NAD + 8 methyl nonanoyl ACP  (cytosol_0)
   Genes: fig|525362.3.peg.1320

1712. Succinyl CoA L homoserine O succinyltransferase
   Succinyl CoA + L Homoserine -> CoA + O Succinyl L homoserine  (cytosol_0)
   Genes: (fig|525362.3.peg.1626) or (fig|525362.3.peg.458)

1713. violaxanthin neoxanthin isomerase epoxide opening
   9 cis Neoxanthin <-> 9 cis Violaxanthin  (cytosol_0)
   Genes: (fig|525362.3.peg.1349) or (fig|525362.3.peg.210) or (fig|525362.3.peg.2038) or (fig|525362.3.peg.305) or (fig|525362.3.peg.219)

1714. hydroxycinnamoyl CoA anthocyanidin 3 5 diglucoside 5 O glucoside 6 O hydroxycinnamoyltransferase
   4 Coumaroyl CoA + Cyanin <-> CoA + Cyanidin 3 O beta D glucoside 5 O 6 coumaroyl beta D glucoside  (cytosol_0)
   Genes: fig|525362.3.peg.1867

1715. R06064
   H2O + 5 Hydroxyisourate -> CO2 + H + Allantoin  (cytosol_0)
   Genes: unknown gene

1716. Hexanoyl acyl carrier protein malonyl CoA C acyltransferasedecarboxylating oxoacyl and enoyl reducing
   NADH + H + 2E Hexenoyl acp -> NAD + Hexanoyl ACP  (cytosol_0)
   Genes: fig|525362.3.peg.1320

1717. S Methylmalonyl CoA hydrolase
   H2O + D methylmalonyl CoA <-> CoA + H + Methylmalonate  (cytosol_0)
   Genes: fig|525362.3.peg.469

1718. Acetamide amidohydrolase
   H2O + Acetamide -> NH3 + Acetate  (cytosol_0)
   Genes: fig|525362.3.peg.162

1719. Indole 3 acetamide amidohydrolase
   H2O + Indole 3 acetamide -> NH3 + Indoleacetate  (cytosol_0)
   Genes: fig|525362.3.peg.162

1720. 3 4 dihydroxyphenylethyleneglycol NAD oxidoreductase
   NAD + 3 4 Dihydroxyphenylethyleneglycol <-> NADH + H + 3 4 Dihydroxymandelaldehyde  (cytosol_0)
   Genes: (fig|525362.3.peg.149) or (fig|525362.3.peg.235) or (fig|525362.3.peg.743) or (fig|525362.3.peg.1639)

1721. D mannose 6 phosphate 1 6 phosphomutase
   D mannose 6 phosphate <-> D Mannose1 phosphate  (cytosol_0)
   Genes: fig|525362.3.peg.1721

1722. trans Octodec 2 enoyl ACP NAD oxidoreductase A specific
   NADH + H + trans Octodec 2 enoyl ACP -> NAD + Octodecanoyl ACP  (cytosol_0)
   Genes: fig|525362.3.peg.1320

1723. isotetradecanoyl Diacylglycerol kinase
   ATP + 1 2 Diisotetradecanoyl sn glycerol <-> ADP + 1 2 diisotetradecanoyl sn glycerol 3 phosphate  (cytosol_0)
   Genes: fig|525362.3.peg.828

1724. UDP N acetyl D glucosaminuronate 4 epimerase
   UDP N acetyl D glucosaminouronate <-> UDP N acetyl D galactosaminuronic acid  (cytosol_0)
   Genes: fig|525362.3.peg.540

1725. diacylglycerol kinase n C14 0
   ATP + 1 2 Diacyl sn glycerol ditetradecanoyl <-> ADP + 1 2 ditetradecanoyl sn glycerol 3 phosphate  (cytosol_0)
   Genes: fig|525362.3.peg.828

1726. R03966
   2 Hydroxymuconate -> 4 Oxalocrotonate  (cytosol_0)
   Genes: fig|525362.3.peg.897

1727. diacylglycerol kinase n C16 1
   ATP + 1 2 Diacyl sn glycerol dihexadec 9 enoyl <-> ADP + 1 2 dihexadec 9 enoyl sn glycerol 3 phosphate  (cytosol_0)
   Genes: fig|525362.3.peg.828

1728. 2 Hydroxybutyrate NAD oxidoreductase
   NAD + 2 Hydroxybutyrate <-> NADH + H + 2 Oxobutyrate  (cytosol_0)
   Genes: (fig|525362.3.peg.2002) or (fig|525362.3.peg.1976)

1729. methyloxaloacetate carboxy lyase 2 oxobutanoate forming
   CO2 + 2 Oxobutyrate <-> H + Methyloxaloacetate  (cytosol_0)
   Genes: fig|525362.3.peg.924

1730. R05549
   H2O + Manninotriose -> Galactose + Melibiose  (cytosol_0)
   Genes: (fig|525362.3.peg.300) or (fig|525362.3.peg.293)

1731. protoheme ferro lyase protoporphyrin forming
   Heme + 2 H -> Protoporphyrin + Fe2  (cytosol_0)
   Genes: unknown gene

1732. protoporphyrinogen IX oxygen oxidoreductase
   6 H2O + 2 Protoporphyrin -> 3 O2 + 2 ProtoporphyrinogenIX  (cytosol_0)
   Genes: unknown gene

1733. Coproporphyrinogen oxygen oxidoreductasedecarboxylating
   2 H2O + 2 CO2 + ProtoporphyrinogenIX -> O2 + 2 H + CoproporphyrinogenIII  (cytosol_0)
   Genes: unknown gene

1734. Uroporphyrinogen III carboxy lyase
   4 CO2 + CoproporphyrinogenIII -> 4 H + UroporphyrinogenIII  (cytosol_0)
   Genes: unknown gene

1735. Fe2 NAD oxidoreductase
   NAD + H + 2 Fe2 <-> NADH + 2 fe3  (cytosol_0)
   Genes: fig|525362.3.peg.398

1736. FeII oxygen oxidoreductase
   O2 + 4 H + 4 Fe2 <-> 2 H2O + 4 fe3  (cytosol_0)
   Genes: fig|525362.3.peg.398

1737. S dihydroorotate NAD oxidoreductase
   NAD + S Dihydroorotate -> NADH + H + Orotate  (cytosol_0)
   Genes: unknown gene

1738. 2 Deoxyguanosine 5 monophosphate phosphohydrolase
   H2O + dGMP -> Phosphate + Deoxyguanosine  (cytosol_0)
   Genes: RefSeq.1313290.3.CP005079.CDS.711910.714171.rev or RefSeq.1313290.3.CP005079.CDS.9885.11408.rev or (fig|1313290.3.peg.746)

1739. ATP deoxyguanosine 5 phosphotransferase
   ATP + Deoxyguanosine <-> ADP + H + dGMP  (cytosol_0)
   Genes: ((fig|1313290.3.peg.10) and (fig|1313290.3.peg.10)) or (fig|1313290.3.peg.10)

1740. Nicotinamide ribonucleotide phosphohydrolase
   H2O + Nicotinamide ribonucleotide -> Phosphate + N Ribosylnicotinamide  (cytosol_0)
   Genes: RefSeq.1313290.3.CP005079.CDS.711910.714171.rev or RefSeq.1313290.3.CP005079.CDS.9885.11408.rev or (fig|1313290.3.peg.746)

1741. ATP N ribosylnicotinamide 5 phosphotransferase
   ATP + N Ribosylnicotinamide <-> ADP + H + Nicotinamide ribonucleotide  (cytosol_0)
   Genes: fig|1313290.3.peg.461

1742. ATP nicotinamide nucleotide adenylyltransferase
   ATP + Nicotinamide ribonucleotide <-> NAD + PPi  (cytosol_0)
   Genes: (fig|1313290.3.peg.499) or RefSeq.1313290.3.CP005079.CDS.496931.497908.rev

1743. ATP deoxyadenosine 5 phosphotransferase
   ATP + Deoxyadenosine <-> ADP + H + dAMP  (cytosol_0)
   Genes: (fig|1313290.3.peg.10) and (fig|1313290.3.peg.10)

1744. 2 Deoxyadenosine 5 monophosphate phosphohydrolase
   H2O + dAMP -> Phosphate + Deoxyadenosine  (cytosol_0)
   Genes: RefSeq.1313290.3.CP005079.CDS.711910.714171.rev or RefSeq.1313290.3.CP005079.CDS.9885.11408.rev or (fig|1313290.3.peg.746)

1745. UDP glucose NAD 6 oxidoreductase
   H2O + 2 NAD + UDP glucose <-> 2 NADH + 3 H + UDPglucuronate  (cytosol_0)
   Genes: fig|525362.3.peg.543

1746. ATP alpha D glucose 1 phosphate adenylyltransferase
   ATP + Glucose 1 phosphate <-> PPi + ADPglucose  (cytosol_0)
   Genes: (fig|525362.3.peg.413) and (fig|525362.3.peg.412)

1747. glycogen synthase ADPGlc
   ADPglucose + glycogenn 1 <-> ADP + Glycogen  (cytosol_0)
   Genes: fig|525362.3.peg.411

1748. 1 4 alpha glucan branching enzyme
   Phosphate + Glycogen <-> Glucose 1 phosphate + glycogenn 1  (cytosol_0)
   Genes: fig|525362.3.peg.410

1749. dTTP alpha D glucose 1 phosphate thymidylyltransferase
   Glucose 1 phosphate + TTP <-> PPi + dTDPglucose  (cytosol_0)
   Genes: fig|525362.3.peg.551

1750. dTDPglucose 4 6 hydro lyase
   dTDPglucose -> H2O + dTDP 4 oxo 6 deoxy D glucose  (cytosol_0)
   Genes: (fig|525362.3.peg.552) or (fig|525362.3.peg.542) or (fig|525362.3.peg.583)

1751. UTP alpha D glucose 1 phosphate uridylyltransferase
   UTP + Glucose 1 phosphate <-> PPi + UDP glucose  (cytosol_0)
   Genes: fig|525362.3.peg.1770

1752. glucosyltransferase III LPS core synthesis
   UDP glucose + glucosyl galactosyl glucosyl inner core oligosaccharide lipid A <-> UDP + glucosyl glucosyl galactosyl glucosyl inner core oligosaccharide lipid A  (cytosol_0)
   Genes: fig|525362.3.peg.651

1753. isoheptadecanoyl UDP glucosyltransferase monoglucosyl
   UDP glucose + 1 2 Diisoheptadecanoyl sn glycerol -> UDP + Monoglucosyl 1 2 diisoheptadecanoylglycerol  (cytosol_0)
   Genes: unknown gene

1754. isoheptadecanoyl UDP glucosyltransferase diglucosyl
   UDP glucose + Monoglucosyl 1 2 diisoheptadecanoylglycerol -> UDP + Diglucosyl 1 2 diisoheptadecanoylglycerol  (cytosol_0)
   Genes: unknown gene

1755. anteisoheptadecanoyl UDP glucosyltransferase monoglucosyl
   UDP glucose + 1 2 Dianteisoheptadecanoyl sn glycerol -> UDP + Monoglucosyl 1 2 dianteisoheptadecanoylglycerol  (cytosol_0)
   Genes: unknown gene

1756. anteisoheptadecanoyl UDP glucosyltransferase diglucosyl
   UDP glucose + Monoglucosyl 1 2 dianteisoheptadecanoylglycerol -> UDP + Diglucosyl 1 2 dianteisoheptadecanoylglycerol  (cytosol_0)
   Genes: unknown gene

1757. stearoyl UDP glucosyltransferase monoglucosyl
   UDP glucose + 1 2 Diacyl sn glycerol dioctadecanoyl -> UDP + Monoglucosyl 1 2 distearoylglycerol  (cytosol_0)
   Genes: unknown gene

1758. stearoyl UDP glucosyltransferase diglucosyl
   UDP glucose + Monoglucosyl 1 2 distearoylglycerol -> UDP + Diglucosyl 1 2 distearoylglycerol  (cytosol_0)
   Genes: unknown gene

1759. Sedoheptulose 1 7 bisphosphate 1 phosphohydrolase
   H2O + Sedoheptulose 1 7 bisphosphate -> Phosphate + Sedoheptulose7 phosphate  (cytosol_0)
   Genes: fig|525362.3.peg.1751

1760. ATP Sedoheptulose 7 phosphate 1 phosphotransferase
   ATP + Sedoheptulose7 phosphate <-> ADP + H + Sedoheptulose 1 7 bisphosphate  (cytosol_0)
   Genes: (fig|525362.3.peg.842) or ((fig|525362.3.peg.491) or (fig|525362.3.peg.1220))